One subsystem of EMBL GEMs Bifidobacterium animalis subsp lactis DSM 10140, a genome-scale metabolic model of Bifidobacterium animalis subsp lactis DSM 10140: 3 reactions and 4 genes.
The model file names no subsystems; reactions are grouped by the subsystem or pathway that their identifiers have in BiGG, VMH, KEGG or MetaCyc, so a group may be only a fragment of its pathway.

1. Murein polymerizing transglycosylase
   2 Undecaprenyl-diphospho-N-acetylmuramoyl-(N-acetylglucosamine)-L-ala-D-glu-meso-2,6-diaminopimeloyl-D-ala-D-ala [cytosol] -> 2 H+ [cytosol] + 2 Undecaprenyl diphosphate [cytosol] + Two linked disacharide pentapeptide murein units (uncrosslinked, middle of chain) [periplasm]
   Genes: WP_004218291.1 or WP_004218641.1 or WP_004268987.1

2. Murein D,D-carboxypeptidase (murein5p5p) (periplasm), EC 3.4.16.4
   H2O + Two linked disacharide pentapeptide murein units (uncrosslinked, middle of chain) -> D-Alanine + Two linked disacharide pentapeptide and tetrapeptide murein units (uncrosslinked, middle of chain)  (periplasm)
   Genes: WP_012619733.1

3. Murein D,D-carboxypeptidase (murein5p4p) (periplasm), EC 3.4.16.4
   H2O + Two linked disacharide pentapeptide and tetrapeptide murein units (uncrosslinked, middle of chain) -> D-Alanine + Two linked disacharide tetrapeptide murein units (uncrosslinked, middle of chain)  (periplasm)
   Genes: WP_012619733.1

Subsystem: Murein Biosynthesis